Pathway: Nucleotide excision repair - Streptococcus suis T15
KEGG pathway ssui03420
Organism: Streptococcus suis T15 (Prokaryotes > Bacteria > Bacilli > Streptococcus)
The steps and any description are KEGG's general ones. This genome's genes are matched to them by orthology.
Class: Genetic Information Processing > Replication and repair

[Genes]
  mfd (T15_0008): transcription-repair coupling factor [K03723; EC 5.6.2.4]
  uvrA (T15_1885): UvrABC system protein [K03701]
  T15_0925: hypothetical protein [K03702]
  uvrC (T15_1259): UvrABC system protein [K03703]
